One subsystem of Mada85 (Talon-Jost/SynCom), a genome-scale metabolic model of an organism or community that the file does not name: 6 reactions and 6 genes.

1. 1,2-Ethanediol:NAD+ oxidoreductase, EC 1.1.1.77
   NAD + 1,2-Ethanediol <-> H+ + NADH + Glycolaldehyde  (cytosol)
   Genes: gnl_DSMZ_unitig_0_quiver_consensus_2972140_2971001

2. glycolaldehyde:NAD+ oxidoreductase, EC 1.2.1.21
   H2O + NAD + Glycolaldehyde <-> 2 H+ + NADH + Glycolate  (cytosol)
   Genes: gnl_DSMZ_unitig_0_quiver_consensus_1029175_1030575 or gnl_DSMZ_unitig_0_quiver_consensus_1041506_1042924 or gnl_DSMZ_unitig_0_quiver_consensus_1611206_1609758 or gnl_DSMZ_unitig_0_quiver_consensus_2972428_2973930 or gnl_DSMZ_unitig_0_quiver_consensus_3159363_3157924

3. Propane-1,2-diol:NAD+ oxidoreductase, EC 1.1.1.77
   NAD + 1,2-Propanediol <-> H+ + NADH + L-Lactaldehyde  (cytosol)
   Genes: gnl_DSMZ_unitig_0_quiver_consensus_2972140_2971001

4. (S)-lactaldehyde:NAD+ oxidoreductase, EC 1.2.1.21
   H2O + NAD + L-Lactaldehyde -> 2 H+ + NADH + L-Lactate  (cytosol)
   Genes: gnl_DSMZ_unitig_0_quiver_consensus_1029175_1030575 or gnl_DSMZ_unitig_0_quiver_consensus_1041506_1042924 or gnl_DSMZ_unitig_0_quiver_consensus_1611206_1609758 or gnl_DSMZ_unitig_0_quiver_consensus_2972428_2973930 or gnl_DSMZ_unitig_0_quiver_consensus_3159363_3157924

5. (S)-Propane-1,2-diol:NAD+ oxidoreductase, EC 1.1.1.77
   NAD + (2S)-propane-1,2-diol <-> H+ + NADH + L-Lactaldehyde  (cytosol)
   Genes: gnl_DSMZ_unitig_0_quiver_consensus_2972140_2971001

6. (R)-Propane-1,2-diol:NAD+ oxidoreductase, EC 1.1.1.77
   NAD + (R)-1,2-Propanediol <-> H+ + NADH + D-Lactaldehyde  (cytosol)
   Genes: gnl_DSMZ_unitig_0_quiver_consensus_2972140_2971001

Subsystem: ethylene glycol degradation